One subsystem of Mada85 (Talon-Jost/SynCom), a genome-scale metabolic model of an organism or community that the file does not name: 59 reactions and 6 genes.

1. Succinyl-CoA:acetyl-CoA C-acyltransferase, EC 2.3.1.9, 2.3.1.16
   CoA + 3-Oxoadipyl-CoA -> Acetyl-CoA + Succinyl-CoA  (cytosol)
   Genes: gnl_DSMZ_unitig_0_quiver_consensus_1499749_1501008 or gnl_DSMZ_unitig_0_quiver_consensus_2292460_2293506
   KEGG R00829; MetaNetX MNXR94967

2. acetyl-CoA:propanoyl-CoA 2-C-acetyltransferase, EC 2.3.1.9, 2.3.1.16
   Acetyl-CoA + Propionyl-CoA <-> CoA + 2-Methylacetoacetyl-CoA  (cytosol)
   Genes: gnl_DSMZ_unitig_0_quiver_consensus_1499749_1501008 or gnl_DSMZ_unitig_0_quiver_consensus_2292460_2293506
   KEGG R00927; MetaNetX MNXR95195

3. butanoyl-CoA:acetyl-CoA C-butanoyltransferase, EC 2.3.1.9, 2.3.1.16
   Acetyl-CoA + Butyryl-CoA <-> CoA + 3-Oxohexanoyl-CoA  (cytosol)
   Genes: gnl_DSMZ_unitig_0_quiver_consensus_1499749_1501008 or gnl_DSMZ_unitig_0_quiver_consensus_2292460_2293506
   KEGG R01177; MetaNetX MNXR95196

4. (S)-Hydroxyhexanoyl-CoA:NAD+ oxidoreductase, EC 1.1.1.35
   NAD + (S)-Hydroxyhexanoyl-CoA <-> H+ + NADH + 3-Oxohexanoyl-CoA  (cytosol)
   Genes: gnl_DSMZ_unitig_0_quiver_consensus_3280824_3278668 or gnl_DSMZ_unitig_0_quiver_consensus_41899_44052
   KEGG R04748; MetaNetX MNXR100543

5. Octanoyl-CoA:acetyl-CoA C-acyltransferase, EC 2.3.1.9, 2.3.1.16
   Acetyl-CoA + Octanoyl-CoA <-> CoA + 3-Oxodecanoyl-CoA  (cytosol)
   Genes: gnl_DSMZ_unitig_0_quiver_consensus_1499749_1501008 or gnl_DSMZ_unitig_0_quiver_consensus_2292460_2293506
   KEGG R03778; MetaNetX MNXR95198

6. (S)-Hydroxydecanoyl-CoA:NAD+ oxidoreductase, EC 1.1.1.35
   NAD + (S)-Hydroxydecanoyl-CoA <-> H+ + NADH + 3-Oxodecanoyl-CoA  (cytosol)
   Genes: gnl_DSMZ_unitig_0_quiver_consensus_3280824_3278668 or gnl_DSMZ_unitig_0_quiver_consensus_41899_44052
   KEGG R04743; MetaNetX MNXR100545

7. myristoyl-CoA:acetylCoA C-myristoyltransferase, EC 2.3.1.9, 2.3.1.16
   Acetyl-CoA + Myristoyl-CoA <-> CoA + 3-Oxopalmitoyl-CoA  (cytosol)
   Genes: gnl_DSMZ_unitig_0_quiver_consensus_1499749_1501008 or gnl_DSMZ_unitig_0_quiver_consensus_2292460_2293506
   KEGG R03991; MetaNetX MNXR95203

8. (S)-3-Hydroxyhexadecanoyl-CoA:NAD+ oxidoreductase, EC 1.1.1.35
   NAD + (S)-3-Hydroxyhexadecanoyl-CoA <-> H+ + NADH + 3-Oxopalmitoyl-CoA  (cytosol)
   Genes: gnl_DSMZ_unitig_0_quiver_consensus_3280824_3278668 or gnl_DSMZ_unitig_0_quiver_consensus_41899_44052
   KEGG R04737; MetaNetX MNXR100548

9. Decanoyl-CoA:acetyl-CoA C-acyltransferase, EC 2.3.1.9, 2.3.1.16
   Acetyl-CoA + Decanoyl-CoA <-> CoA + 3-Oxododecanoyl-CoA  (cytosol)
   Genes: gnl_DSMZ_unitig_0_quiver_consensus_1499749_1501008 or gnl_DSMZ_unitig_0_quiver_consensus_2292460_2293506
   KEGG R04742; MetaNetX MNXR95200

10. (S)-3-Hydroxydodecanoyl-CoA:NAD+ oxidoreductase, EC 1.1.1.35
   NAD + (S)-3-Hydroxydodecanoyl-CoA <-> H+ + NADH + 3-Oxododecanoyl-CoA  (cytosol)
   Genes: gnl_DSMZ_unitig_0_quiver_consensus_3280824_3278668 or gnl_DSMZ_unitig_0_quiver_consensus_41899_44052
   KEGG R04741; MetaNetX MNXR100546

11. Hexanoyl-CoA:acetyl-CoA C-acyltransferase, EC 2.3.1.9, 2.3.1.16
   Acetyl-CoA + Hexanoyl-CoA <-> CoA + 3-Oxooctanoyl-CoA  (cytosol)
   Genes: gnl_DSMZ_unitig_0_quiver_consensus_1499749_1501008 or gnl_DSMZ_unitig_0_quiver_consensus_2292460_2293506
   KEGG R04747; MetaNetX MNXR109092

12. (S)-Hydroxyoctanoyl-CoA:NAD+ oxidoreductase, EC 1.1.1.35
   NAD + (S)-Hydroxyoctanoyl-CoA <-> H+ + NADH + 3-Oxooctanoyl-CoA  (cytosol)
   Genes: gnl_DSMZ_unitig_0_quiver_consensus_3280824_3278668 or gnl_DSMZ_unitig_0_quiver_consensus_41899_44052
   KEGG R04745; MetaNetX MNXR100544

13. rxn03796, EC 2.3.1.9, 2.3.1.16
   CoA + Benzoyl acetyl-CoA <-> H+ + Acetyl-CoA + Benzoyl-CoA  (cytosol)
   Genes: gnl_DSMZ_unitig_0_quiver_consensus_1499749_1501008 or gnl_DSMZ_unitig_0_quiver_consensus_2292460_2293506
   KEGG R05506; MetaNetX MNXR109642

14. Acyl-CoA:acetyl-CoA C-acyltransferase, EC 2.3.1.9, 2.3.1.16
   Acetyl-CoA + Acyl-CoA <-> CoA + 3-Oxoacyl-CoA  (cytosol)
   Genes: gnl_DSMZ_unitig_0_quiver_consensus_1499749_1501008 or gnl_DSMZ_unitig_0_quiver_consensus_2292460_2293506
   KEGG R00391; MetaNetX MNXR100928

15. (3S)-3-Hydroxyacyl-CoA:NAD+ oxidoreductase, EC 1.1.1.35
   NAD + (S)-3-Hydroxyacyl-CoA <-> H+ + NADH + 3-Oxoacyl-CoA  (cytosol)
   Genes: gnl_DSMZ_unitig_0_quiver_consensus_3280824_3278668 or gnl_DSMZ_unitig_0_quiver_consensus_41899_44052
   KEGG R01778; MetaNetX MNXR100551

16. Lauroyl-CoA:acetyl-CoA C-acyltransferase, EC 2.3.1.9, 2.3.1.16
   Acetyl-CoA + Lauroyl-CoA <-> CoA + 3-Oxotetradecanoyl-CoA  (cytosol)
   Genes: gnl_DSMZ_unitig_0_quiver_consensus_1499749_1501008 or gnl_DSMZ_unitig_0_quiver_consensus_2292460_2293506
   KEGG R03858; MetaNetX MNXR95201

17. (S)-3-Hydroxytetradecanoyl-CoA:NAD+ oxidoreductase, EC 1.1.1.35
   H+ + NADH + 3-Oxotetradecanoyl-CoA -> NAD + (S)-3-Hydroxytetradecanoyl-CoA  (cytosol)
   Genes: gnl_DSMZ_unitig_0_quiver_consensus_3280824_3278668 or gnl_DSMZ_unitig_0_quiver_consensus_41899_44052
   KEGG R04739; MetaNetX MNXR100547

18. (S)-3-Hydroxytetradecanoyl-CoA hydro-lyase, EC 4.2.1.17
   (S)-3-Hydroxytetradecanoyl-CoA <-> H2O + (2E)-Tetradecenoyl-CoA  (cytosol)
   Genes: gnl_DSMZ_unitig_0_quiver_consensus_3280824_3278668 or gnl_DSMZ_unitig_0_quiver_consensus_41899_44052
   KEGG R04740; MetaNetX MNXR97891

19. Tetradecanoyl-CoA:(acceptor) 2,3-oxidoreductase, EC 1.3.8.8
   H+ + FAD + Myristoyl-CoA <-> FADH2 + (2E)-Tetradecenoyl-CoA  (cytosol)
   Genes: gnl_DSMZ_unitig_0_quiver_consensus_2899059_2900927
   KEGG R03990; MetaNetX MNXR95300

20. rxn07681, EC 2.3.1.9, 2.3.1.16
   Acetyl-CoA + OPC6-CoA <-> CoA + 3-Oxo-OPC8-CoA  (cytosol)
   Genes: gnl_DSMZ_unitig_0_quiver_consensus_1499749_1501008 or gnl_DSMZ_unitig_0_quiver_consensus_2292460_2293506
   KEGG R07891; MetaNetX MNXR111474

21. rxn07680, EC 1.1.1.35
   NAD + 3-Hydroxy-OPC8-CoA <-> H+ + NADH + 3-Oxo-OPC8-CoA  (cytosol)
   Genes: gnl_DSMZ_unitig_0_quiver_consensus_3280824_3278668 or gnl_DSMZ_unitig_0_quiver_consensus_41899_44052
   KEGG R07890; MetaNetX MNXR111473

22. rxn07685, EC 2.3.1.9, 2.3.1.16
   Acetyl-CoA + OPC4-CoA <-> CoA + 3-Oxo-OPC6-CoA  (cytosol)
   Genes: gnl_DSMZ_unitig_0_quiver_consensus_1499749_1501008 or gnl_DSMZ_unitig_0_quiver_consensus_2292460_2293506
   KEGG R07895; MetaNetX MNXR111478

23. rxn07684, EC 1.1.1.35
   NAD + 3-Hydroxy-OPC6-CoA <-> H+ + NADH + 3-Oxo-OPC6-CoA  (cytosol)
   Genes: gnl_DSMZ_unitig_0_quiver_consensus_3280824_3278668 or gnl_DSMZ_unitig_0_quiver_consensus_41899_44052
   KEGG R07894; MetaNetX MNXR111477

24. rxn07689, EC 2.3.1.9, 2.3.1.16
   Acetyl-CoA + (+)-7-Isojasmonic acid CoA <-> CoA + 3-Oxo-OPC4-CoA  (cytosol)
   Genes: gnl_DSMZ_unitig_0_quiver_consensus_1499749_1501008 or gnl_DSMZ_unitig_0_quiver_consensus_2292460_2293506
   KEGG R07899; MetaNetX MNXR111482

25. rxn07688, EC 1.1.1.35
   NAD + 3-Hydroxy-OPC4-CoA <-> H+ + NADH + 3-Oxo-OPC4-CoA  (cytosol)
   Genes: gnl_DSMZ_unitig_0_quiver_consensus_3280824_3278668 or gnl_DSMZ_unitig_0_quiver_consensus_41899_44052
   KEGG R07898; MetaNetX MNXR111481

26. rxn07727, EC 2.3.1.9, 2.3.1.16
   Acetyl-CoA + (4Z,7Z,10Z,13Z,16Z,19Z)-Docosahexaenoyl-CoA <-> CoA + (6Z,9Z,12Z,15Z,18Z,21Z)-3-Oxotetracosahexa-6,9,12,15,18,21-enoyl-CoA  (cytosol)
   Genes: gnl_DSMZ_unitig_0_quiver_consensus_1499749_1501008 or gnl_DSMZ_unitig_0_quiver_consensus_2292460_2293506
   KEGG R07937; MetaNetX MNXR111520

27. rxn07726, EC 1.1.1.35, 1.1.1.211
   NAD + (6Z,9Z,12Z,15Z,18Z,21Z)-3-Hydroxytetracosahexa-6,9,12,15,18,21- enoyl-CoA <-> H+ + NADH + (6Z,9Z,12Z,15Z,18Z,21Z)-3-Oxotetracosahexa-6,9,12,15,18,21-enoyl-CoA  (cytosol)
   Genes: gnl_DSMZ_unitig_0_quiver_consensus_3280824_3278668 or gnl_DSMZ_unitig_0_quiver_consensus_41899_44052
   KEGG R07936; MetaNetX MNXR111519

28. rxn07743, EC 2.3.1.9, 2.3.1.16
   Acetyl-CoA + (4Z,7Z,10Z,13Z,16Z)-Docosapentaenoyl-CoA <-> CoA + (6Z,9Z,12Z,15Z,18Z)-3-Oxotetracosapenta-6,9,12,15,18-enoyl-CoA  (cytosol)
   Genes: gnl_DSMZ_unitig_0_quiver_consensus_1499749_1501008 or gnl_DSMZ_unitig_0_quiver_consensus_2292460_2293506
   KEGG R07953; MetaNetX MNXR111536

29. rxn07742, EC 1.1.1.35, 1.1.1.211
   NAD + (6Z,9Z,12Z,15Z,18Z)-3-Hydroxytetracosapenta-6,9,12,15,18-enoyl-CoA <-> H+ + NADH + (6Z,9Z,12Z,15Z,18Z)-3-Oxotetracosapenta-6,9,12,15,18-enoyl-CoA  (cytosol)
   Genes: gnl_DSMZ_unitig_0_quiver_consensus_3280824_3278668 or gnl_DSMZ_unitig_0_quiver_consensus_41899_44052
   KEGG R07952; MetaNetX MNXR111535

30. 7-methyl-3-oxo-6-octenoyl-CoA:acetyl-CoA C-acyltransferase, EC 2.3.1.9, 2.3.1.16
   CoA + 7-Methyl-3-oxo-6-octenoyl-CoA <-> Acetyl-CoA + 5-Methylhex-4-enoyl-CoA  (cytosol)
   Genes: gnl_DSMZ_unitig_0_quiver_consensus_1499749_1501008 or gnl_DSMZ_unitig_0_quiver_consensus_2292460_2293506
   KEGG R08091; MetaNetX MNXR111670

31. 3-methylcrotonyl-CoA:acetyl-CoA C-acyltransferase, EC 2.3.1.9, 2.3.1.16
   CoA + 5-Methyl-3-oxo-4-hexenoyl-CoA <-> H+ + Acetyl-CoA + Dimethylacryloyl-CoA  (cytosol)
   Genes: gnl_DSMZ_unitig_0_quiver_consensus_1499749_1501008 or gnl_DSMZ_unitig_0_quiver_consensus_2292460_2293506
   KEGG R08095; MetaNetX MNXR111674

32. 3-Hydroxyisopentyl-CoA hydro-lyase, EC 4.2.1.17
   3-Hydroxyisovaleryl-CoA <-> H2O + H+ + Dimethylacryloyl-CoA  (cytosol)
   Genes: gnl_DSMZ_unitig_0_quiver_consensus_3280824_3278668 or gnl_DSMZ_unitig_0_quiver_consensus_41899_44052
   KEGG R04137; MetaNetX MNXR97882

33. 3-Hydroxypropionyl-CoA hydro-lyase, EC 4.2.1.17
   3-Hydroxypropanoyl-CoA <-> H2O + Acrylyl-CoA  (cytosol)
   Genes: gnl_DSMZ_unitig_0_quiver_consensus_3280824_3278668 or gnl_DSMZ_unitig_0_quiver_consensus_41899_44052 or gnl_DSMZ_unitig_0_quiver_consensus_708447_707575
   KEGG R03045; MetaNetX MNXR100691

34. Octanoyl-CoA:oxygen 2-oxidoreductase, EC 1.3.8.8
   H+ + FAD + Octanoyl-CoA <-> FADH2 + (2E)-Octenoyl-CoA  (cytosol)
   Genes: gnl_DSMZ_unitig_0_quiver_consensus_2899059_2900927
   KEGG R03777; MetaNetX MNXR95304

35. (S)-Hydroxyoctanoyl-CoA hydro-lyase, EC 4.2.1.17
   (S)-Hydroxyoctanoyl-CoA <-> H2O + (2E)-Octenoyl-CoA  (cytosol)
   Genes: gnl_DSMZ_unitig_0_quiver_consensus_3280824_3278668 or gnl_DSMZ_unitig_0_quiver_consensus_41899_44052
   KEGG R04746; MetaNetX MNXR97888

36. Lauroyl-CoA:(acceptor) 2,3-oxidoreductase, EC 1.3.8.8
   H+ + FAD + Lauroyl-CoA <-> FADH2 + (2E)-Dodecenoyl-CoA  (cytosol)
   Genes: gnl_DSMZ_unitig_0_quiver_consensus_2899059_2900927
   KEGG R03857; MetaNetX MNXR95299

37. (S)-3-Hydroxydodecanoyl-CoA hydro-lyase, EC 4.2.1.17
   (S)-3-Hydroxydodecanoyl-CoA <-> H2O + (2E)-Dodecenoyl-CoA  (cytosol)
   Genes: gnl_DSMZ_unitig_0_quiver_consensus_3280824_3278668 or gnl_DSMZ_unitig_0_quiver_consensus_41899_44052
   KEGG R04170; MetaNetX MNXR97890

38. (2S,3S)-3-Hydroxy-2-methylbutanoyl-CoA hydro-liase, EC 4.2.1.17
   2-methyl-3-hydroxy-butyryl-CoA <-> H2O + Tiglyl-CoA  (cytosol)
   Genes: gnl_DSMZ_unitig_0_quiver_consensus_3280824_3278668 or gnl_DSMZ_unitig_0_quiver_consensus_41899_44052
   KEGG R04204; MetaNetX MNXR97894

39. Enoyl-CoA-hydratase-1, EC 4.2.1.17
   H2O + H+ + Tiglyl-CoA <-> 3-Hydroxy-2-methyl-butyryl-CoA  (cytosol)
   Genes: gnl_DSMZ_unitig_0_quiver_consensus_3280824_3278668 or gnl_DSMZ_unitig_0_quiver_consensus_41899_44052

40. (S)-3-Hydroxyisobutyryl-CoA hydro-lyase, EC 4.2.1.17
   H2O + Methacrylyl-CoA <-> (S)-3-Hydroxyisobutyryl-CoA  (cytosol)
   Genes: gnl_DSMZ_unitig_0_quiver_consensus_3280824_3278668 or gnl_DSMZ_unitig_0_quiver_consensus_41899_44052
   MetaNetX MNXR97885

41. (S)-3-Hydroxyhexadecanoyl-CoA hydro-lyase, EC 4.2.1.17
   (S)-3-Hydroxyhexadecanoyl-CoA <-> H2O + (2E)-Hexadecenoyl-CoA  (cytosol)
   Genes: gnl_DSMZ_unitig_0_quiver_consensus_3280824_3278668 or gnl_DSMZ_unitig_0_quiver_consensus_41899_44052
   KEGG R04738; MetaNetX MNXR97892

42. (S)-Hydroxydecanoyl-CoA hydro-lyase, EC 4.2.1.17
   (S)-Hydroxydecanoyl-CoA <-> H2O + (2E)-Decenoyl-CoA  (cytosol)
   Genes: gnl_DSMZ_unitig_0_quiver_consensus_3280824_3278668 or gnl_DSMZ_unitig_0_quiver_consensus_41899_44052
   KEGG R04744; MetaNetX MNXR97889

43. Decanoyl-CoA:(acceptor) 2,3-oxidoreductase, EC 1.3.8.8
   H+ + FAD + Decanoyl-CoA <-> FADH2 + (2E)-Decenoyl-CoA  (cytosol)
   Genes: gnl_DSMZ_unitig_0_quiver_consensus_2899059_2900927
   KEGG R04754; MetaNetX MNXR109095

44. (S)-Hydroxyhexanoyl-CoA hydro-lyase, EC 4.2.1.17
   (S)-Hydroxyhexanoyl-CoA <-> H2O + (2E)-Hexenoyl-CoA  (cytosol)
   Genes: gnl_DSMZ_unitig_0_quiver_consensus_3280824_3278668 or gnl_DSMZ_unitig_0_quiver_consensus_41899_44052
   KEGG R04749; MetaNetX MNXR97886

45. Hexanoyl-CoA:(acceptor) 2,3-oxidoreductase, EC 1.3.8.8
   H+ + FAD + Hexanoyl-CoA <-> FADH2 + (2E)-Hexenoyl-CoA  (cytosol)
   Genes: gnl_DSMZ_unitig_0_quiver_consensus_2899059_2900927
   KEGG R04751; MetaNetX MNXR109093

46. acetyl-CoA C-acyltransferase, putative / 3-ketoacyl-CoA thiolase, putative, EC 2.3.1.9, 2.3.1.16
   CoA + 3alpha,7alpha-Dihydroxy-5beta-24-oxocholestanoyl-CoA -> Propionyl-CoA + Chenodeoxyglycocholoyl-CoA  (cytosol)
   Genes: gnl_DSMZ_unitig_0_quiver_consensus_1499749_1501008 or gnl_DSMZ_unitig_0_quiver_consensus_2292460_2293506

47. cis-2-Methyl-5-isopropylhexa-2,5-dienoyl-CoA hydro-lyase, EC 4.2.1.17
   H2O + cis-2-Methyl-5-isopropylhexa-2,5-dienoyl-CoA <-> 3-Hydroxy-2,6-dimethyl-5-methylene-heptanoyl-CoA  (cytosol)
   Genes: gnl_DSMZ_unitig_0_quiver_consensus_3280824_3278668 or gnl_DSMZ_unitig_0_quiver_consensus_41899_44052
   KEGG R06411; MetaNetX MNXR110228

48. trans-2-Methyl-5-isopropylhexa-2,5-dienoyl-CoA hydro-lyase, EC 4.2.1.17
   H2O + trans-2-Methyl-5-isopropylhexa-2,5-dienoyl-CoA <-> 3-Hydroxy-2,6-dimethyl-5-methylene-heptanoyl-CoA  (cytosol)
   Genes: gnl_DSMZ_unitig_0_quiver_consensus_3280824_3278668 or gnl_DSMZ_unitig_0_quiver_consensus_41899_44052
   KEGG R06412; MetaNetX MNXR110229

49. (3S)-3-hydroxyacyl-CoA hydro-lyase, EC 4.2.1.17
   H2O + 5-Carboxy-2-pentenoyl-CoA <-> H+ + (3S)-3-Hydroxyadipyl-CoA  (cytosol)
   Genes: gnl_DSMZ_unitig_0_quiver_consensus_3280824_3278668 or gnl_DSMZ_unitig_0_quiver_consensus_41899_44052
   MetaNetX MNXR110666

50. (3S)-3-Hydroxyacyl-CoA hydro-lyase, EC 4.2.1.17
   (S)-3-Hydroxyacyl-CoA <-> H2O + trans-2-Enoyl-CoA  (cytosol)
   Genes: gnl_DSMZ_unitig_0_quiver_consensus_3280824_3278668 or gnl_DSMZ_unitig_0_quiver_consensus_41899_44052
   KEGG R02685; MetaNetX MNXR107667

51. (3R)-3-Hydroxyacyl-CoA hydro-lyase, EC 4.2.1.17
   (R)-3-Hydroxyacyl-CoA <-> H2O + cis-2,3-Dehydroacyl-CoA  (cytosol)
   Genes: gnl_DSMZ_unitig_0_quiver_consensus_3280824_3278668 or gnl_DSMZ_unitig_0_quiver_consensus_41899_44052
   KEGG R03224; MetaNetX MNXR108030

52. rxn07679, EC 4.2.1.17
   3-Hydroxy-OPC8-CoA <-> H2O + trans-2-Enoyl-OPC8-CoA  (cytosol)
   Genes: gnl_DSMZ_unitig_0_quiver_consensus_3280824_3278668 or gnl_DSMZ_unitig_0_quiver_consensus_41899_44052
   KEGG R07889; MetaNetX MNXR111472

53. rxn07683, EC 4.2.1.17
   3-Hydroxy-OPC6-CoA <-> H2O + trans-2-Enoyl-OPC6-CoA  (cytosol)
   Genes: gnl_DSMZ_unitig_0_quiver_consensus_3280824_3278668 or gnl_DSMZ_unitig_0_quiver_consensus_41899_44052
   KEGG R07893; MetaNetX MNXR111476

54. rxn07687, EC 4.2.1.17
   3-Hydroxy-OPC4-CoA <-> H2O + trans-2-Enoyl-OPC4-CoA  (cytosol)
   Genes: gnl_DSMZ_unitig_0_quiver_consensus_3280824_3278668 or gnl_DSMZ_unitig_0_quiver_consensus_41899_44052
   KEGG R07897; MetaNetX MNXR111480

55. 3-hydroxy-5-methylhex-4-enoyl-CoA hydro-lyase, EC 4.2.1.17
   H2O + (2E)-5-Methylhexa-2,4-dienoyl-CoA <-> 3-Hydroxy-5-methylhex-4-enoyl-CoA  (cytosol)
   Genes: gnl_DSMZ_unitig_0_quiver_consensus_3280824_3278668 or gnl_DSMZ_unitig_0_quiver_consensus_41899_44052
   KEGG R08093; MetaNetX MNXR111672

56. 3-hydroxyacyl-CoA dehydratase (3-hydroxyoctadecanoyl-CoA), EC 4.2.1.17
   (S)-3-Hydroxyoctadecanoyl-CoA <-> H2O + (2E)-Octadecenoyl-CoA  (cytosol)
   Genes: gnl_DSMZ_unitig_0_quiver_consensus_3280824_3278668 or gnl_DSMZ_unitig_0_quiver_consensus_41899_44052

57. 3-ketoacyl-CoA thiolase, EC 2.3.1.9, 2.3.1.16
   CoA + 3-Oxostearoyl-CoA -> H+ + Acetyl-CoA + Palmitoyl-CoA  (cytosol)
   Genes: gnl_DSMZ_unitig_0_quiver_consensus_1499749_1501008 or gnl_DSMZ_unitig_0_quiver_consensus_2292460_2293506

58. Palmitoyl-CoA:oxygen 2-oxidoreductase, EC 1.3.8.8
   H+ + FAD + Palmitoyl-CoA -> FADH2 + (2E)-Hexadecenoyl-CoA  (cytosol)
   Genes: gnl_DSMZ_unitig_0_quiver_consensus_2899059_2900927
   KEGG R01279; MetaNetX MNXR95301

59. Enoyl-CoA hydratase, EC 4.2.1.17
   H2O + H+ + Methacrylyl-CoA <-> 3-Hydroxyisobutyryl-CoA  (cytosol)
   Genes: gnl_DSMZ_unitig_0_quiver_consensus_3280824_3278668 or gnl_DSMZ_unitig_0_quiver_consensus_41899_44052

Subsystem: (8E,10E)-dodeca-8,10-dienol biosynthesis